One subsystem of Path2Models BMID000000141523, a genome-scale metabolic model of Arcanobacterium haemolyticum (strain ATCC 9345 / DSM 20595 / NBRC 15585 / NCTC 8452 / 11018): 23 reactions and 12 genes.
The model assigns no subsystems; reactions are grouped by the KEGG pathway of their KEGG reaction, so a group may be only a fragment of its pathway. Arrows are two-way because the pipeline did not curate directions.

reaction | equation | compartment | EC | gene rule | PMID
dihydrofolate:NAD+ oxidoreductase | H(+) + NADH(2-) + folate <-> dihydrofolate(2-) + NAD(+) | intracellular | 1.5.1.3 | Arch_0408 | -
5,6,7,8-tetrahydrofolate:NAD+ oxidoreductase | H(+) + NADH(2-) + dihydrofolate(2-) <-> (6S)-5,6,7,8-tetrahydrofolate + NAD(+) | intracellular | 1.5.1.3 | Arch_0408 | -
5,6,7,8-tetrahydrofolate:NAD+ oxidoreductase | 2 H(+) + 2 NADH(2-) + folate <-> (6S)-5,6,7,8-tetrahydrofolate + 2 NAD(+) | intracellular | 1.5.1.3 | Arch_0408 | -
5,6,7,8-tetrahydrofolate:NADP+ oxidoreductase | H(+) + dihydrofolate(2-) + NADPH <-> NADP(+) + (6S)-5,6,7,8-tetrahydrofolate | intracellular | 1.5.1.3 | Arch_0408 or MetaCyc_GI54_419_MONOMER | -
dihydrofolate:NADP+ oxidoreductase | H(+) + NADPH + folate <-> dihydrofolate(2-) + NADP(+) | intracellular | 1.5.1.3 | Arch_0408 | -
7,8-dihydropteroate:L-glutamate ligase (ADP-forming) | H(+) + dihydrofolate(2-) + ADP + phosphate <-> ATP + L-glutamate + 7,8-dihydropteroate | intracellular | 6.3.2.12, 6.3.2.17 | Arch_0554 or MetaCyc_GI54_575_MONOMER | -
2-amino-4-hydroxy-6-hydroxymethyl-7,8-dihydropteridine-diphosphate:4-aminobenzoate 2-amino-4-hydroxydihydropteridine-6-methenyltransferase | 2-Amino-4-hydroxy-6-hydroxymethyl-7,8-dihydropteridine diphosphate + 4-aminobenzoate <-> diphosphate(3-) + 7,8-dihydropteroate | intracellular | 2.5.1.15 | Arch_0253 or MetaCyc_GI54_262_MONOMER | -
2-amino-4-hydroxy-6-hydroxymethyl-7,8-dihydropteridine:4-aminobenzoate 2-amino-4-hydroxydihydropteridine-6-methenyltransferase | H2O + 7,8-dihydropteroate <-> 4-aminobenzoate + 2-amino-6-(hydroxymethyl)-7,8-dihydropteridin-4-ol | intracellular | 2.5.1.15 | Arch_0253 | -
ATP:2-amino-4-hydroxy-6-hydroxymethyl-7,8-dihydropteridine 6'-pyrophosphotransferase | H(+) + 2-Amino-4-hydroxy-6-hydroxymethyl-7,8-dihydropteridine diphosphate + AMP <-> ATP + 2-amino-6-(hydroxymethyl)-7,8-dihydropteridin-4-ol | intracellular | 2.7.6.3 | Arch_0254 or MetaCyc_GI54_263_MONOMER | -
2-amino-4-hydroxy-6-(D-erythro-1,2,3-trihydroxypropyl)-7,8-dihydropteridine glycolaldehyde-lyase | 7,8-dihydroneopterin <-> glycolaldehyde + 2-amino-6-(hydroxymethyl)-7,8-dihydropteridin-4-ol | intracellular | 4.1.2.25 | Arch_0254 or MetaCyc_GI54_263_MONOMER | -
4-amino-4-deoxychorismate pyruvate-lyase | H(+) + pyruvate + 4-aminobenzoate <-> 4-amino-4-deoxychorismate(1-) | intracellular | 4.1.3.38 | MetaCyc_GI54_875_MONOMER | -
chorismate:L-glutamine aminotransferase | chorismate(2-) + L-glutamine zwitterion <-> 4-amino-4-deoxychorismate(1-) + L-glutamate | intracellular | 2.6.1.85 | - | -
Tetrahydrofolyl-[Glu](n):L-glutamate gamma-ligase (ADP-forming) | Tetrahydrofolyl-[Glu](n) + ATP + L-glutamate <-> Tetrahydrofolyl-[Glu](n) + ADP + phosphate | intracellular | 6.3.2.17 | Arch_0554 | -
Tetrahydrofolate:L-glutamate gamma-ligase (ADP-forming) | ATP + (6S)-5,6,7,8-tetrahydrofolate + L-glutamate <-> a tetrahydrofolate-glutamate + ADP + phosphate | intracellular | 6.3.2.17 | Arch_0554 | -
GTP 8,9-lyase (cyclic pyranopterin monophosphate-forming) | H2O + GTP <-> diphosphate(3-) + cyclic pyranopterin monophosphate hydrate | intracellular | 4.1.99.18 | Arch_1246 or Arch_1251 | -
R04638 | H2O + 7,8-dihydroneopterin 3'-triphosphate(4-) <-> H(+) + diphosphate(3-) + 7,8-dihydroneopterin 3'-phosphate(2-) | intracellular | 3.6.1.-, 3.6.1.n4 | - | -
R04621 | phosphate + 7,8-dihydroneopterin <-> 7,8-dihydroneopterin 3'-phosphate(2-) + H2O | intracellular | 3.6.1.- | - | -
5,6,7,8-tetrahydrofolate:NADP+ oxidoreductase | 2 H(+) + 2 NADPH + folate <-> 2 NADP(+) + (6S)-5,6,7,8-tetrahydrofolate | intracellular | 1.5.1.3 | Arch_0408 | -
7-aminomethyl-7-carbaguanine:NADP+ oxidoreductase | 3 H(+) + 7-cyano-7-deazaguanine + 2 NADPH <-> 7-ammoniomethyl-7-deazaguanine + 2 NADP(+) | intracellular | 1.7.1.13 | - | -
2-Amino-4-hydroxy-6-(erythro-1,2,3-trihydroxypropyl) dihydropteridine triphosphate hydrolase | H(+) + H2O + 7,8-dihydroneopterin 3'-triphosphate(4-) <-> 2,5-Diamino-6-(5'-triphosphoryl-3',4'-trihydroxy-2'-oxopentyl)- amino-4-oxopyrimidine | intracellular | 3.5.4.16 | Arch_0252 | -
2,5-Diaminopyrimidine nucleoside triphosphate mutase | H(+) + triaminopyrimidine triphosphate <-> 2,5-Diamino-6-(5'-triphosphoryl-3',4'-trihydroxy-2'-oxopentyl)- amino-4-oxopyrimidine | intracellular | 3.5.4.16 | Arch_0252 | -
GTP 8,9-hydrolase | H(+) + H2O + GTP <-> Formamidopyrimidine nucleoside triphosphate | intracellular | 3.5.4.16 | Arch_0252 | -
formamidopyrimidine nucleoside triphosphate amidohydrolase | H2O + Formamidopyrimidine nucleoside triphosphate <-> 2 H(+) + formate + triaminopyrimidine triphosphate | intracellular | 3.5.4.16 | Arch_0252 | -

Genes: Arch_0408, MetaCyc_GI54_419_MONOMER, Arch_0554, MetaCyc_GI54_575_MONOMER, Arch_0253, MetaCyc_GI54_262_MONOMER, Arch_0254, MetaCyc_GI54_263_MONOMER, Arch_0252, Arch_1246, Arch_1251, MetaCyc_GI54_875_MONOMER

Subsystem: Folate biosynthesis